A KEGG organism pathway
Organism: Fibrella sp. ES10-3-2-2 (Prokaryotes > Bacteria > Bacteroidota > Fibrella)
Genes are placed on KEGG's reference pathway by orthology. The organism may not use every step.

Reaction sequence 1
(1) ADP => dADP. dADP + Thioredoxin disulfide + H2O <=> Thioredoxin + ADP (R02017, EC 1.17.4.1). Catalysed by ribonucleoside-diphosphate reductase alpha chain: A6C57_07215; ribonucleoside-diphosphate reductase beta chain: A6C57_09205.
(2) dADP <=> dATP. ATP + dADP <=> ADP + dATP (R01137, EC 2.7.4.6). Catalysed by nucleoside-diphosphate kinase: A6C57_05055.
(3) New starting compound: GDP => dGDP. dGDP + Thioredoxin disulfide + H2O <=> GDP + Thioredoxin (R02019, EC 1.17.4.1). Catalysed by ribonucleoside-diphosphate reductase alpha chain: A6C57_07215; ribonucleoside-diphosphate reductase beta chain: A6C57_09205.
(4) dGDP <=> dGTP. ATP + dGDP <=> ADP + dGTP (R01857, EC 2.7.4.6). Catalysed by nucleoside-diphosphate kinase: A6C57_05055.
(5) New starting compound: CDP => dCDP. dCDP + Thioredoxin disulfide + H2O <=> Thioredoxin + CDP (R02024, EC 1.17.4.1). Catalysed by ribonucleoside-diphosphate reductase alpha chain: A6C57_07215; ribonucleoside-diphosphate reductase beta chain: A6C57_09205.
(6) dCDP <=> dCTP. ATP + dCDP <=> ADP + dCTP (R02326, EC 2.7.4.6). Catalysed by nucleoside-diphosphate kinase: A6C57_05055.
(7) New starting compound: UDP <=> dUDP. dUDP + Thioredoxin disulfide + H2O <=> Thioredoxin + UDP (R02018, EC 1.17.4.1). Catalysed by ribonucleoside-diphosphate reductase alpha chain: A6C57_07215; ribonucleoside-diphosphate reductase beta chain: A6C57_09205.
(8) dUDP <=> dUTP. ATP + dUDP <=> ADP + dUTP (R02331, EC 2.7.4.6). Catalysed by nucleoside-diphosphate kinase: A6C57_05055.

Reaction sequence 2
(1) IMP => Xanthosine 5'-phosphate. IMP + NAD+ + H2O <=> Xanthosine 5'-phosphate + NADH + H+ (R01130, EC 1.1.1.205). Catalysed by IMP dehydrogenase: A6C57_00895.
(2) Xanthosine 5'-phosphate => GMP. ATP + Xanthosine 5'-phosphate + Ammonia <=> AMP + Diphosphate + GMP (R01230, EC 6.3.5.2). Catalysed by GMP synthase (glutamine-hydrolysing): guaA (A6C57_17170). Alternatively: ATP + Xanthosine 5'-phosphate + L-Glutamine + H2O <=> AMP + Diphosphate + GMP + L-Glutamate (R01231, EC 6.3.5.2). Catalysed by GMP synthase (glutamine-hydrolysing): guaA.
(3) GMP <=> GDP. ATP + GMP <=> ADP + GDP (R00332, EC 2.7.4.8). Catalysed by guanylate kinase: A6C57_06660.
(4) GDP <=> GTP. ATP + GDP <=> ADP + GTP (R00330, EC 2.7.4.6). Catalysed by nucleoside-diphosphate kinase: A6C57_05055.

Reaction sequence 3
(1) UMP <=> UDP. ATP + UMP <=> ADP + UDP (R00158, EC 2.7.4.22). Catalysed by uridylate kinase: pyrH (A6C57_13525).
(2) UDP <=> UTP. ATP + UDP <=> ADP + UTP (R00156, EC 2.7.4.6). Catalysed by nucleoside-diphosphate kinase: A6C57_05055.
(3) UTP => CTP. ATP + UTP + Ammonia <=> ADP + Orthophosphate + CTP (R00571, EC 6.3.4.2). Catalysed by CTP synthase: A6C57_23185. Alternatively: ATP + UTP + L-Glutamine + H2O <=> ADP + Orthophosphate + CTP + L-Glutamate (R00573, EC 6.3.4.2). Catalysed by CTP synthase: A6C57_23185.
(4) CTP <=> CDP. ATP + CDP <=> ADP + CTP (R00570, EC 2.7.4.6). Catalysed by nucleoside-diphosphate kinase: A6C57_05055.

Reaction sequence 4 (genes listed for only part of it)
(1) AMP => IMP. Reaction R00181. No gene is listed for this step.
(2) IMP => Inosine. IMP + H2O <=> Inosine + Orthophosphate (R01126, EC 3.1.3.5). Catalysed by 5'-nucleotidase: A6C57_04945, A6C57_17495; 5'/3'-nucleotidase: A6C57_03670.
(3) From the substrate of step 1: AMP => Adenosine. AMP + H2O <=> Adenosine + Orthophosphate (R00183, EC 3.1.3.5). Catalysed by 5'-nucleotidase: A6C57_04945, A6C57_17495; 5'/3'-nucleotidase: A6C57_03670.
(4) Adenosine => Inosine. Adenosine + H2O <=> Inosine + Ammonia (R01560, EC 3.5.4.4). Catalysed by purine-nucleoside/S-methyl-5'-thioadenosine phosphorylase / adenosine deaminase: A6C57_18280.
(5) Inosine <=> Hypoxanthine. Inosine + Orthophosphate <=> Hypoxanthine + alpha-D-Ribose 1-phosphate (R01863, EC 2.4.2.1). Catalysed by purine-nucleoside/S-methyl-5'-thioadenosine phosphorylase / adenosine deaminase: A6C57_18280.
(6) Hypoxanthine => Xanthine. Hypoxanthine + NAD+ + H2O <=> Xanthine + NADH + H+ (R01768, EC 1.17.1.4). Catalysed by xanthine dehydrogenase YagR molybdenum-binding subunit: A6C57_18785, A6C57_19025, A6C57_21250, A6C57_21300; xanthine dehydrogenase YagS FAD-binding subunit: A6C57_18780, A6C57_19030, A6C57_21245, A6C57_21305; xanthine dehydrogenase YagT iron-sulfur-binding subunit: A6C57_18775, A6C57_19035, A6C57_21240, A6C57_21310.
(7) Xanthine => Urate. Xanthine + NAD+ + H2O <=> Urate + NADH + H+ (R02103, EC 1.17.1.4). Catalysed by xanthine dehydrogenase YagR molybdenum-binding subunit: A6C57_18785, A6C57_19025, A6C57_21250, A6C57_21300; xanthine dehydrogenase YagS FAD-binding subunit: A6C57_18780, A6C57_19030, A6C57_21245, A6C57_21305; xanthine dehydrogenase YagT iron-sulfur-binding subunit: A6C57_18775, A6C57_19035, A6C57_21240, A6C57_21310.

Reaction sequence 5
(1) IMP => N6-(1,2-Dicarboxyethyl)-AMP. GTP + IMP + L-Aspartate <=> GDP + Orthophosphate + N6-(1,2-Dicarboxyethyl)-AMP (R01135, EC 6.3.4.4). Catalysed by adenylosuccinate synthase: A6C57_24015.
(2) N6-(1,2-Dicarboxyethyl)-AMP => AMP. N6-(1,2-Dicarboxyethyl)-AMP <=> Fumarate + AMP (R01083, EC 4.3.2.2). Catalysed by adenylosuccinate lyase: A6C57_08930.
(3) AMP <=> ADP. ATP + AMP <=> 2 ADP (R00127, EC 2.7.4.3). Catalysed by adenylate kinase: A6C57_09070.
(4) ADP <=> ATP. ATP + NDP <=> ADP + Nucleoside triphosphate (R00331, EC 2.7.4.6). Catalysed by nucleoside-diphosphate kinase: A6C57_05055.

Reaction sequence 6
(1) GMP => Guanosine. GMP + H2O <=> Guanosine + Orthophosphate (R01227, EC 3.1.3.5). Catalysed by 5'-nucleotidase: A6C57_04945, A6C57_17495; 5'/3'-nucleotidase: A6C57_03670.
(2) Guanosine <=> Guanine. Guanosine + Orthophosphate <=> Guanine + alpha-D-Ribose 1-phosphate (R02147, EC 2.4.2.1). Catalysed by purine-nucleoside/S-methyl-5'-thioadenosine phosphorylase / adenosine deaminase: A6C57_18280.
(3) Guanine => Xanthine. Guanine + H2O <=> Xanthine + Ammonia (R01676, EC 3.5.4.3). Catalysed by guanine deaminase: A6C57_23045.
(4) Xanthine => Urate. Reaction R02103 (A6C57_18785, A6C57_19025, A6C57_21250, A6C57_21300, A6C57_18780, A6C57_19030, A6C57_21245, A6C57_21305, A6C57_18775, A6C57_19035, A6C57_21240, A6C57_21310), as in step 7 of reaction sequence 4.

Reaction sequence 7 (genes listed for only part of it)
(1) UDP <=> dUDP. Reaction R02018 (A6C57_07215, A6C57_09205), as in step 7 of reaction sequence 1.
(2) dUDP <=> dUTP. Reaction R02331 (A6C57_05055), as in step 8 of reaction sequence 1.
(3) dUTP => dUMP. Reaction R02100. No gene is listed for this step.
(4) dUMP => dTMP. dUMP + 5,10-Methylenetetrahydrofolate <=> Dihydrofolate + dTMP (R02101, EC 2.1.1.45). Catalysed by thymidylate synthase: A6C57_01515.
(5) dTMP => dTDP. Reaction R02094. No gene is listed for this step.
(6) dTDP <=> dTTP. ATP + dTDP <=> ADP + dTTP (R02093, EC 2.7.4.6). Catalysed by nucleoside-diphosphate kinase: A6C57_05055.

Further reactions
  AMP => Adenine. AMP + H2O <=> Adenine + D-Ribose 5-phosphate (R00182, EC 3.2.2.4). Catalysed by AMP nucleosidase: A6C57_24825.
  Adenine => Hypoxanthine. Adenine + H2O <=> Hypoxanthine + Ammonia (R01244, EC 3.5.4.2). Catalysed by adenine deaminase: A6C57_14350.
  Hypoxanthine => IMP. IMP + Diphosphate <=> Hypoxanthine + 5-Phospho-alpha-D-ribose 1-diphosphate (R01132, EC 2.4.2.8). Catalysed by hypoxanthine phosphoribosyltransferase: A6C57_10995.
  dGMP => Deoxyguanosine. dGMP + H2O <=> Deoxyguanosine + Orthophosphate (R01968, EC 3.1.3.5). Catalysed by 5'-nucleotidase: A6C57_04945, A6C57_17495; 5'/3'-nucleotidase: A6C57_03670.
  Guanine => GMP. GMP + Diphosphate <=> Guanine + 5-Phospho-alpha-D-ribose 1-diphosphate (R01229, EC 2.4.2.8). Catalysed by hypoxanthine phosphoribosyltransferase: A6C57_10995.
  dGMP <=> dGDP. ATP + dGMP <=> ADP + dGDP (R02090, EC 2.7.4.8). Catalysed by guanylate kinase: A6C57_06660.
  Uracil => UMP. UMP + Diphosphate <=> Uracil + 5-Phospho-alpha-D-ribose 1-diphosphate (R00966, EC 2.4.2.9). Catalysed by uracil phosphoribosyltransferase: A6C57_07095; pyrimidine operon attenuation protein / uracil phosphoribosyltransferase: A6C57_13805, A6C57_24840.
  UMP => Uridine. UMP + H2O <=> Uridine + Orthophosphate (R00963, EC 3.1.3.5). Catalysed by 5'-nucleotidase: A6C57_04945, A6C57_17495; 5'/3'-nucleotidase: A6C57_03670.
  Uridine => UMP. ATP + Uridine <=> ADP + UMP (R00964, EC 2.7.1.48). Catalysed by uridine kinase: A6C57_06880.
  Uridine => UMP. GTP + Uridine <=> GDP + UMP (R00968, EC 2.7.1.48). Catalysed by uridine kinase: A6C57_06880.
  CMP => Cytidine. CMP + H2O <=> Cytidine + Orthophosphate (R00511, EC 3.1.3.5). Catalysed by 5'-nucleotidase: A6C57_04945, A6C57_17495; 5'/3'-nucleotidase: A6C57_03670.
  Cytidine => CMP. ATP + Cytidine <=> ADP + CMP (R00513, EC 2.7.1.48). Catalysed by uridine kinase: A6C57_06880.
  CMP <=> CDP. ATP + CMP <=> ADP + CDP (R00512, EC 2.7.4.25). Catalysed by CMP/dCMP kinase: A6C57_13985.
  Cytidine => CMP. GTP + Cytidine <=> GDP + CMP (R00517, EC 2.7.1.48). Catalysed by uridine kinase: A6C57_06880.
  dCMP => dUMP. dCMP + H2O <=> dUMP + Ammonia (R01663, EC 3.5.4.12). Catalysed by dCMP deaminase: A6C57_17285.
  dUMP => Deoxyuridine. dUMP + H2O <=> Deoxyuridine + Orthophosphate (R02102, EC 3.1.3.5). Catalysed by 5'-nucleotidase: A6C57_04945, A6C57_17495; 5'/3'-nucleotidase: A6C57_03670.
  Deoxyuridine => dUMP. ATP + Deoxyuridine <=> ADP + dUMP (R02099, EC 2.7.1.21). Catalysed by thymidine kinase: A6C57_10375.
  dCMP => Deoxycytidine. dCMP + H2O <=> Deoxycytidine + Orthophosphate (R01664, EC 3.1.3.5). Catalysed by 5'-nucleotidase: A6C57_04945, A6C57_17495; 5'/3'-nucleotidase: A6C57_03670.
  Deoxycytidine => dCMP. ATP + Deoxycytidine <=> ADP + dCMP (R01666, EC 2.7.1.74). Catalysed by deoxyadenosine/deoxycytidine kinase: A6C57_18030.
  dCMP <=> dCDP. ATP + dCMP <=> ADP + dCDP (R01665, EC 2.7.4.25). Catalysed by CMP/dCMP kinase: A6C57_13985.
  dTMP => Thymidine. dTMP + H2O <=> Thymidine + Orthophosphate (R01569, EC 3.1.3.5). Catalysed by 5'-nucleotidase: A6C57_04945, A6C57_17495; 5'/3'-nucleotidase: A6C57_03670.
  Thymidine => dTMP. ATP + Thymidine <=> ADP + dTMP (R01567, EC 2.7.1.21). Catalysed by thymidine kinase: A6C57_10375.
  dTTP => dTMP. dTTP + H2O <=> dTMP + Diphosphate (R11323, EC 3.6.1.-). Catalysed by nucleoside triphosphate pyrophosphatase: A6C57_14660.
  Adenosine <=> Adenine. Adenosine + Orthophosphate <=> Adenine + alpha-D-Ribose 1-phosphate (R01561, EC 2.4.2.1). Catalysed by purine-nucleoside/S-methyl-5'-thioadenosine phosphorylase / adenosine deaminase: A6C57_18280.
  Xanthine => Xanthosine 5'-phosphate. Xanthosine 5'-phosphate + Diphosphate <=> Xanthine + 5-Phospho-alpha-D-ribose 1-diphosphate (R02142, EC 2.4.2.8). Catalysed by hypoxanthine phosphoribosyltransferase: A6C57_10995.
  Xanthosine 5'-phosphate => Xanthosine. Xanthosine 5'-phosphate + H2O <=> Xanthosine + Orthophosphate (R02719, EC 3.1.3.5). Catalysed by 5'-nucleotidase: A6C57_04945, A6C57_17495; 5'/3'-nucleotidase: A6C57_03670.
  UTP => UMP. UTP + H2O <=> UMP + Diphosphate (R00662, EC 3.6.1.-). Catalysed by nucleoside triphosphate pyrophosphatase: A6C57_14660.
  CTP => CMP. CTP + H2O <=> CMP + Diphosphate (R00515, EC 3.6.1.-). Catalysed by nucleoside triphosphate pyrophosphatase: A6C57_14660.
  XTP => Xanthosine 5'-phosphate. XTP + H2O <=> Xanthosine 5'-phosphate + Diphosphate (R02720, EC 3.6.1.66). Catalysed by XTP/dITP diphosphohydrolase: A6C57_13380.
  dIDP <=> dITP. ATP + dIDP <=> ADP + dITP (R03530, EC 2.7.4.6). Catalysed by nucleoside-diphosphate kinase: A6C57_05055.
  dITP => 2'-Deoxyinosine 5'-phosphate. dITP + H2O <=> 2'-Deoxyinosine 5'-phosphate + Diphosphate (R03531, EC 3.6.1.66). Catalysed by XTP/dITP diphosphohydrolase: A6C57_13380.
  2'-Deoxyinosine 5'-phosphate => Deoxyinosine. 2'-Deoxyinosine 5'-phosphate + H2O <=> Deoxyinosine + Orthophosphate (R12958, EC 3.1.3.5). Catalysed by 5'-nucleotidase: A6C57_04945, A6C57_17495; 5'/3'-nucleotidase: A6C57_03670.
  IDP <=> ITP. ATP + IDP <=> ADP + ITP (R00722, EC 2.7.4.6). Catalysed by nucleoside-diphosphate kinase: A6C57_05055.
  dAMP <=> dADP. ATP + dAMP <=> ADP + dADP (R01547, EC 2.7.4.3). Catalysed by adenylate kinase: A6C57_09070.
  dAMP => Deoxyadenosine. dAMP + H2O <=> Deoxyadenosine + Orthophosphate (R02088, EC 3.1.3.5). Catalysed by 5'-nucleotidase: A6C57_04945, A6C57_17495; 5'/3'-nucleotidase: A6C57_03670.
  Deoxyadenosine => dAMP. ATP + Deoxyadenosine <=> ADP + dAMP (R02089, EC 2.7.1.76). Catalysed by deoxyadenosine/deoxycytidine kinase: A6C57_18030.

Name of this pathway: Nucleotide metabolism - Fibrella sp. ES10-3-2-2
KEGG pathway fib01232
Class: Pathway map

Modules complete in this genome
  Adenine ribonucleotide biosynthesis, IMP => ADP,ATP (M00049)
  Guanine ribonucleotide biosynthesis, IMP => GDP,GTP (M00050)
  Pyrimidine ribonucleotide biosynthesis, UMP => UDP/UTP,CDP/CTP (M00052)
  Deoxyribonucleotide biosynthesis, ADP/GDP/CDP/UDP => dATP/dGTP/dCTP/dUTP (M00053)
  Guanine ribonucleotide degradation, GMP => Urate (M00959)
  Adenine ribonucleotide degradation, AMP => Urate (M00958)
